Drug metabolism in Salmonella enterica subsp enterica serovar Enteritidis str SE8a
Subsystem of AGORA2 Salmonella enterica subsp enterica serovar Enteritidis str SE8a, a genome-scale metabolic model of Salmonella enterica subsp enterica serovar Enteritidis str SE8a, version 2.01. It holds 11 reactions and 2 genes.

- 5-Aminosalicylic Acid (Mesalamine) + Acetyl-CoA -> N-Acetyl-5-Aminosalicylic Acid + CoA in the cytosol. 5-aminosalicylic acid acetylation, encoded by 696870.3.2569_48.peg.
- Chloramphenicol [periplasm] + H+ [cytosol] + NADPH [cytosol] <-> H2O [cytosol] + NADP+ [cytosol] + Nitrosochloramphenicol [periplasm]. Chloramphenicol Microbiota nitroreduction, periplasmatic, no gene assigned.
- 4 H+ [cytosol] + 0.5 O2 [cytosol] + Ubiquinol-8 [cytosol] -> H2O [cytosol] + 4 H+ [periplasm] + Ubiquinone-8 [cytosol]. Cytochrome Cbb3 oxidase (Ubiquinol), periplasmatic, no gene assigned.
- Clonazepam [periplasm] + 3 H+ [cytosol] + 3 NADPH [cytosol] <-> 7-Aminoclonazepam [periplasm] + 2 H2O [cytosol] + 3 NADP+ [cytosol]. Clonazepam Microbiota nitroreduction, periplasmatic, no gene assigned.
- 5-Fluorocytosine + H2O + H+ -> 5-Fluorouracil + Ammonium in the cytosol. Cytosine Deaminase (5-Fluorocytosine), encoded by 696870.3.3780.peg.
- ATP [cytosol] + H2O [cytosol] + potassium [periplasm] -> ADP [cytosol] + H+ [periplasm] + potassium [cytosol] + phosphate [cytosol]. H+/K+ Gastric/Non-Gastric P-ATPase And ABC ATPase, periplasmatic (EC 3.6.3.10, 3.6.3.12), no gene assigned.
- Acetyl-CoA + Isoniazid <-> N-Acetylisoniazid + CoA in the cytosol. 5-aminosalicylic acid acetylation, encoded by 696870.3.2569_48.peg.
- 3 H+ [periplasm] + 3 NADPH [cytosol] + Nitrazepam, Benzalin, Neozepam [periplasm] <-> 7-Amino Nitrozepam [periplasm] + 2 H2O [periplasm] + 3 NADP+ [cytosol]. Nitrazepam Microbiota nitroreduction, periplasmatic, no gene assigned.
- 2-Demethylmenaquinol 8 [cytosol] + selenate [periplasm] -> 2-Demethylmenaquinone 8 [cytosol] + H2O [periplasm] + selenite [periplasm]. Selenate reductase (2-demethylmenaquinone), periplasmatic, no gene assigned.
- Menaquinol 8 [cytosol] + selenate [periplasm] -> H2O [periplasm] + Menaquinone 8 [cytosol] + selenite [periplasm]. Selenate reductase (Menaquinol), periplasmatic, no gene assigned.
- 2 H+ [periplasm] + NADH [cytosol] + NADP+ [cytosol] -> 2 H+ [cytosol] + NAD+ [cytosol] + NADPH [cytosol]. NAD(P) transhydrogenase, periplasmatic (EC 1.6.1.1), no gene assigned.